A KEGG organism pathway
Organism: Janthinobacterium sp. 1_2014MBL_MicDiv (Prokaryotes > Bacteria > Betaproteobacteria > Janthinobacterium) (part 6 of 9)
The steps and any description are KEGG's general ones. This genome's genes are matched to them by orthology.

Reaction sequence 94 (genes listed for only part of it):
Step 1: S,S-Dimethyl-beta-propiothetin <=> 3-(Methylthio)propanoate. Reaction R10333. No gene is listed for this step.
Step 2: 3-(Methylthio)propanoate <=> 3-(Methylthio)propanoyl-CoA. ATP + 3-(Methylthio)propanoate + CoA <=> AMP + Diphosphate + 3-(Methylthio)propanoyl-CoA (R10820, EC 6.2.1.44). Catalysed by 3-(methylthio)propionyl---CoA ligase: YQ44_11695, YQ44_15725.
Step 3: 3-(Methylthio)propanoyl-CoA <=> 3-(Methylthio)acryloyl-CoA. 3-(Methylthio)propanoyl-CoA + Acceptor <=> 3-(Methylthio)acryloyl-CoA + Reduced acceptor (R11130, EC 1.3.99.41). Catalysed by 3-(methylsulfanyl)propanoyl-CoA dehydrogenase: YQ44_20725, YQ44_24390.
Step 4: 3-(Methylthio)acryloyl-CoA <=> Methanethiol + Acetaldehyde. Reaction R10936. No gene is listed for this step.

Further reactions:
* 3-Oxopropanoate <=> 3-Hydroxypropanoate. 3-Hydroxypropanoate + NADP+ <=> 3-Oxopropanoate + NADPH + H+ (R09289, EC 1.1.1.-). Catalysed by 3-hydroxypropanoate dehydrogenase: YQ44_02340.
* 3-Oxo-OPC8-CoA <=> OPC6-CoA. OPC6-CoA + Acetyl-CoA <=> CoA + 3-Oxo-OPC8-CoA (R07891, EC 2.3.1.16). Catalysed by acetyl-CoA acyltransferase: YQ44_24375.
* 3-Oxo-OPC6-CoA <=> OPC4-CoA. OPC4-CoA + Acetyl-CoA <=> CoA + 3-Oxo-OPC6-CoA (R07895, EC 2.3.1.16). Catalysed by acetyl-CoA acyltransferase: YQ44_24375.
* 3-Oxo-OPC4-CoA <=> (+)-7-Isojasmonic acid CoA. (+)-7-Isojasmonic acid CoA + Acetyl-CoA <=> CoA + 3-Oxo-OPC4-CoA (R07899, EC 2.3.1.16). Catalysed by acetyl-CoA acyltransferase: YQ44_24375.
* Acetoacetyl-CoA <=> (R)-3-Hydroxybutanoyl-CoA. (R)-3-Hydroxybutanoyl-CoA + NADP+ <=> Acetoacetyl-CoA + NADPH + H+ (R01977, EC 1.1.1.36). Catalysed by acetoacetyl-CoA reductase: YQ44_18235, YQ44_25985.
* 2-Oxoglutarate <=> L-Glutamate. L-Glutamate + NADP+ + H2O <=> 2-Oxoglutarate + Ammonia + NADPH + H+ (R00248, EC 1.4.1.13, 1.4.1.3, 1.4.1.4). Catalysed by glutamate dehydrogenase (NAD(P)+): YQ44_01020; glutamate dehydrogenase (NADP+): YQ44_23870; glutamate synthase (NADPH) large chain: YQ44_27370; glutamate synthase (NADPH) small chain: gltD (YQ44_27375).
* D-Erythrose 4-phosphate + Glycerone phosphate <=> Sedoheptulose 1,7-bisphosphate. Sedoheptulose 1,7-bisphosphate <=> Glycerone phosphate + D-Erythrose 4-phosphate (R01829, EC 4.1.2.13). Catalysed by fructose-bisphosphate aldolase, class II: YQ44_01415.
* 5'-Methylthioadenosine <=> 5-Methylthio-D-ribose. 5'-Methylthioadenosine + H2O <=> Adenine + 5-Methylthio-D-ribose (R01401, EC 3.2.2.9). Catalysed by adenosylhomocysteine nucleosidase: YQ44_26560.
* 5'-Methylthioadenosine <=> S-Methyl-5-thio-D-ribose 1-phosphate. 5'-Methylthioadenosine + Orthophosphate <=> Adenine + S-Methyl-5-thio-D-ribose 1-phosphate (R01402, EC 2.4.2.28). Catalysed by purine-nucleoside/S-methyl-5'-thioadenosine phosphorylase / adenosine deaminase: YQ44_09725.
* 4-Methylthio-2-oxobutanoic acid <=> L-Methionine. 4-Methylthio-2-oxobutanoic acid + L-Glutamate <=> L-Methionine + 2-Oxoglutarate (R07396, EC 2.6.1.57). Catalysed by aromatic-amino-acid transaminase: YQ44_06720.
* Uroporphyrinogen III <=> Precorrin 2. 2 S-Adenosyl-L-methionine + Uroporphyrinogen III <=> 2 S-Adenosyl-L-homocysteine + Precorrin 2 (R03194, EC 2.1.1.107). Catalysed by uroporphyrin-III C-methyltransferase: YQ44_15400, YQ44_19500; uroporphyrin-III C-methyltransferase: YQ44_17995.
* Sirohydrochlorin <=> Cobalt-sirohydrochlorin. Sirohydrochlorin + Cobalt ion <=> Cobalt-sirohydrochlorin + 2 H+ (R05807, EC 4.99.1.3). Catalysed by sirohydrochlorin cobaltochelatase: YQ44_19515.
* Geranylgeranyl diphosphate <=> Prephytoene diphosphate. 2 Geranylgeranyl diphosphate <=> Diphosphate + Prephytoene diphosphate (R02065, EC 2.5.1.32). Catalysed by 15-cis-phytoene synthase: YQ44_13180.
* Prephytoene diphosphate <=> 15-cis-Phytoene. Prephytoene diphosphate <=> Diphosphate + 15-cis-Phytoene (R04218, EC 2.5.1.32). Catalysed by 15-cis-phytoene synthase: YQ44_13180.
* trans-Anhydromevalonate 5-phosphate <=> Isopentenyl phosphate. trans-Anhydromevalonate 5-phosphate <=> Isopentenyl phosphate + CO2 (R12895, EC 4.1.1.126). Catalysed by flavin prenyltransferase: YQ44_27270.
* 5-Oxopentanoate <=> Glutarate. 5-Oxopentanoate + NAD+ + H2O <=> Glutarate + NADH + H+ (R02401, EC 1.2.1.20). Catalysed by succinate-semialdehyde dehydrogenase / glutarate-semialdehyde dehydrogenase: gabD.
* Glutarate <=> Glutaryl-CoA. Glutarate + Succinyl-CoA <=> Glutaryl-CoA + Succinate (R13035, EC 2.8.3.-). Catalysed by glutaryl-CoA transferase: YQ44_00815.
* Glutaryl-CoA <=> Crotonoyl-CoA. Glutaryl-CoA + Electron-transferring flavoprotein <=> Crotonoyl-CoA + Reduced electron-transferring flavoprotein + CO2 (R02488, EC 1.3.8.6). Catalysed by glutaryl-CoA dehydrogenase: YQ44_00820.
* 1,4-Dihydroxy-2-naphthoyl-CoA <=> 1,4-Dihydroxy-2-naphthoate. 1,4-Dihydroxy-2-naphthoyl-CoA + H2O <=> 1,4-Dihydroxy-2-naphthoate + CoA (R07262, EC 3.1.2.28). Catalysed by 1,4-dihydroxy-2-naphthoyl-CoA hydrolase: YQ44_12910.
* L-2-Aminoadipate <=> 2-Oxoadipate. L-2-Aminoadipate + 2-Oxoglutarate <=> 2-Oxoadipate + L-Glutamate (R01939, EC 2.6.1.39). Catalysed by 2-aminoadipate transaminase: YQ44_17615.
* Hydrogenobyrinate a,c diamide <=> Cob(II)yrinate a,c diamide. Hydrogenobyrinate a,c diamide + Cobalt ion + ATP + H2O <=> Cob(II)yrinate a,c diamide + Orthophosphate + ADP + H+ (R05227, EC 6.6.1.2). Catalysed by cobaltochelatase CobS: YQ44_17800; cobaltochelatase CobT: YQ44_17805.
* 2-Phosphoglycolate <=> Glycolate. 2-Phosphoglycolate + H2O <=> Glycolate + Orthophosphate (R01334, EC 3.1.3.18). Catalysed by phosphoglycolate phosphatase: YQ44_04510, YQ44_23705.
* Glycolate + Oxygen <=> Glyoxylate + Hydrogen peroxide (R00475, EC 1.1.3.15). Catalysed by glycolate dehydrogenase FAD-linked subunit: YQ44_22945; glycolate dehydrogenase FAD-binding subunit: glcE (YQ44_22940); glycolate dehydrogenase iron-sulfur subunit: glcF (YQ44_22935).
* Glyoxylate + L-Glutamate <=> 2-Oxoglutarate + Glycine. Glycine + 2-Oxoglutarate <=> Glyoxylate + L-Glutamate (R00372, EC 2.6.1.-). Catalysed by 2-aminoadipate transaminase: YQ44_17615.
* Glyoxylate <=> Glycine. L-Alanine + Glyoxylate <=> Pyruvate + Glycine (R00369, EC 2.6.1.-). Catalysed by 2-aminoadipate transaminase: YQ44_17615.
* Hydroxypyruvate <=> D-Glycerate. D-Glycerate + NADP+ <=> Hydroxypyruvate + NADPH + H+ (R01392, EC 1.1.1.79, 1.1.1.81). Catalysed by glyoxylate/hydroxypyruvate reductase: YQ44_27030.
* Uridine <=> alpha-D-Ribose 1-phosphate. Uridine + Orthophosphate <=> Uracil + alpha-D-Ribose 1-phosphate (R01876, EC 2.4.2.2). Catalysed by purine/pyrimidine-nucleoside phosphorylase: YQ44_19310.
* Demethylmenaquinol <=> Menaquinol. Demethylmenaquinol + S-Adenosyl-L-methionine <=> Menaquinol + S-Adenosyl-L-homocysteine (R09736, EC 2.1.1.163). Catalysed by demethylmenaquinone methyltransferase / 2-methoxy-6-polyprenyl-1,4-benzoquinol methylase: YQ44_24460.
* Xylitol <=> D-Xylulose. Xylitol + NAD+ <=> D-Xylulose + NADH + H+ (R01896, EC 1.1.1.9). Catalysed by D-xylulose reductase: YQ44_03770.
* D-Xylulose <=> D-Xylulose 5-phosphate. ATP + D-Xylulose <=> ADP + D-Xylulose 5-phosphate (R01639, EC 2.7.1.17). Catalysed by xylulokinase: YQ44_03785, YQ44_11800.
* trans-3-Hydroxycinnamate <=> trans-2,3-Dihydroxycinnamate. trans-3-Hydroxycinnamate + Oxygen + NADH + H+ <=> trans-2,3-Dihydroxycinnamate + H2O + NAD+ (R06787, EC 1.14.13.127). Catalysed by 3-(3-hydroxy-phenyl)propionate hydroxylase: YQ44_11050.
* Coproporphyrin III <=> Fe-coproporphyrin III. Fe-coproporphyrin III + 2 H+ <=> Coproporphyrin III + Fe2+ (R11329, EC 4.99.1.9). Catalysed by protoporphyrin/coproporphyrin ferrochelatase: YQ44_01130.
* L-Galactose <=> L-Galactono-1,4-lactone. L-Galactose + NAD+ <=> L-Galactono-1,4-lactone + NADH + H+ (R07675, EC 1.1.1.122). Catalysed by D-threo-aldose 1-dehydrogenase: YQ44_13345.
* Pyruvate <=> L-Alanine. L-Alanine + 2-Oxoglutarate <=> Pyruvate + L-Glutamate (R00258, EC 2.6.1.2). Catalysed by alanine-synthesizing transaminase: YQ44_05820.
* Anthraniloyl-CoA <=> 2-Methylquinolin-4-ol. Anthraniloyl-CoA + 2 Malonyl-CoA <=> 2-Methylquinolin-4-ol + 3 CO2 + 3 CoA (R12049, EC 2.3.1.-). Catalysed by acyl carrier protein: YQ44_05890, YQ44_05895, YQ44_07890, YQ44_12820, YQ44_15045.
* Indoleglycerol phosphate <=> Indole. Indoleglycerol phosphate <=> Indole + D-Glyceraldehyde 3-phosphate (R02340, EC 4.2.1.20). Catalysed by tryptophan synthase alpha chain: YQ44_05620; tryptophan synthase beta chain: YQ44_05615.
* Acetate <=> Acetyl-CoA. ATP + Acetate + CoA <=> AMP + Diphosphate + Acetyl-CoA (R00235, EC 6.2.1.1). Catalysed by acetyl-CoA synthetase: YQ44_21335.
* L-Gulonate <=> L-Gulono-1,4-lactone. L-Gulono-1,4-lactone + H2O <=> L-Gulonate (R02933, EC 3.1.1.17). Catalysed by gluconolactonase: YQ44_20330.
* 5,10-Methylenetetrahydrofolate <=> 5-Methyltetrahydrofolate. 5-Methyltetrahydrofolate + NAD+ <=> 5,10-Methylenetetrahydrofolate + NADH + H+ (R07168, EC 1.5.1.54). Catalysed by methylenetetrahydrofolate reductase (NADH): YQ44_25330, YQ44_26630.
* L-4-Hydroxyphenylglycine + L-Arginine + L-Serine <=> Nocardicin G. 5 ATP + 3 L-4-Hydroxyphenylglycine + L-Arginine + L-Serine + H2O <=> 5 AMP + 5 Diphosphate + Nocardicin G + L-4-Hydroxyphenylglycyl-L-arginine (R10880). Catalysed by MbtH protein: YQ44_09440.
* 2-Dehydro-3-deoxy-D-galactonate <=> 2-Dehydro-3-deoxy-6-phospho-D-galactonate. ATP + 2-Dehydro-3-deoxy-D-galactonate <=> ADP + 2-Dehydro-3-deoxy-6-phospho-D-galactonate (R03387, EC 2.7.1.58). Catalysed by 2-dehydro-3-deoxygalactonokinase: YQ44_26330.
* Thiamin monophosphate <=> Thiamine. Thiamin monophosphate + H2O <=> Thiamine + Orthophosphate (R02135, EC 3.1.3.1, 3.1.3.100). Catalysed by alkaline phosphatase: YQ44_23315, YQ44_23320; ribosome biogenesis GTPase / thiamine phosphate phosphatase: YQ44_19250, YQ44_26430.
* UDP-N-acetyl-alpha-D-glucosamine <=> UDP-2-acetamido-2,6-dideoxy-beta-L-arabino-hexos-4-ulose. UDP-N-acetyl-alpha-D-glucosamine <=> UDP-2-acetamido-2,6-dideoxy-beta-L-arabino-hexos-4-ulose + H2O (R09697, EC 4.2.1.115). Catalysed by UDP-N-acetylglucosamine 4,6-dehydratase: YQ44_03275.
* 2-trans,6-trans-Farnesal <=> Farnesoic acid. 2-trans,6-trans-Farnesal + NAD+ + H2O <=> Farnesoic acid + NADH + H+ (R08146, EC 1.2.1.3). Catalysed by aldehyde dehydrogenase (NAD+): YQ44_22090.
* 5-Hydroxyisourate <=> 5-Hydroxy-2-oxo-4-ureido-2,5-dihydro-1H-imidazole-5-carboxylate. 5-Hydroxyisourate + H2O <=> 5-Hydroxy-2-oxo-4-ureido-2,5-dihydro-1H-imidazole-5-carboxylate (R06601, EC 3.5.2.17). Catalysed by 5-hydroxyisourate hydrolase: YQ44_22205.
* (S)-Allantoin <=> Allantoate. (S)-Allantoin + H2O <=> Allantoate (R02425, EC 3.5.2.5). Catalysed by allantoinase: YQ44_22200.
* L-Threonine <=> 2-Oxobutanoate. L-Threonine <=> 2-Oxobutanoate + Ammonia (R00996, EC 4.3.1.19). Catalysed by threonine dehydratase: YQ44_24495; L-serine/L-threonine ammonia-lyase: YQ44_08390.
* S-Adenosyl-L-homocysteine <=> S-Ribosyl-L-homocysteine. S-Adenosyl-L-homocysteine + H2O <=> S-Ribosyl-L-homocysteine + Adenine (R00194, EC 3.2.2.9). Catalysed by adenosylhomocysteine nucleosidase: YQ44_26560.
* 7,8-Dihydroneopterin 3'-triphosphate <=> 6-Pyruvoyltetrahydropterin. 7,8-Dihydroneopterin 3'-triphosphate <=> 6-Pyruvoyltetrahydropterin + Triphosphate (R04286, EC 4.2.3.12). Catalysed by 6-pyruvoyltetrahydropterin/6-carboxytetrahydropterin synthase: YQ44_11460.
* Ammonia <=> L-Glutamine. ATP + L-Glutamate + Ammonia <=> ADP + Orthophosphate + L-Glutamine (R00253, EC 6.3.1.2). Catalysed by glutamine synthetase: YQ44_01220.
* UDP-2,4-bis(acetamido)-2,4,6-trideoxy-beta-L-altropyranose <=> 2,4-Bis(acetamido)-2,4,6-trideoxy-beta-L-altropyranose. UDP-2,4-bis(acetamido)-2,4,6-trideoxy-beta-L-altropyranose + H2O <=> 2,4-Bis(acetamido)-2,4,6-trideoxy-beta-L-altropyranose + UDP (R09834, EC 3.6.1.57). Catalysed by UDP-2,4-diacetamido-2,4,6-trideoxy-beta-L-altropyranose hydrolase: YQ44_03300.
* (2R)-3-Sulfolactate <=> 3-Sulfopyruvate. (2R)-3-Sulfolactate + NAD+ <=> 3-Sulfopyruvate + NADH + H+ (R07136, EC 1.1.1.37). Catalysed by malate dehydrogenase: YQ44_06375.
* Propanoyl-CoA <=> Propenoyl-CoA. Electron-transferring flavoprotein + Propanoyl-CoA <=> Reduced electron-transferring flavoprotein + Propenoyl-CoA (R04432, EC 1.3.8.1). Catalysed by butyryl-CoA dehydrogenase: YQ44_27235.
* 3-Oxopropanoate <=> Acetyl-CoA. 3-Oxopropanoate + CoA + NAD+ <=> Acetyl-CoA + CO2 + NADH + H+ (R00705, EC 1.2.1.18, 1.2.1.27). Catalysed by malonate-semialdehyde dehydrogenase (acetylating) / methylmalonate-semialdehyde dehydrogenase: YQ44_00750, YQ44_15420, YQ44_15605, YQ44_22035.
* 3-Oxopropanoate <=> Acetyl-CoA. 3-Oxopropanoate + CoA + NADP+ <=> Acetyl-CoA + CO2 + NADPH + H+ (R00706, EC 1.2.1.18). Catalysed by malonate-semialdehyde dehydrogenase (acetylating) / methylmalonate-semialdehyde dehydrogenase: YQ44_00750, YQ44_15420, YQ44_15605, YQ44_22035.
* L-Ribulose 5-phosphate <=> D-Xylulose 5-phosphate (R05850, EC 5.1.3.4). Catalysed by L-ribulose-5-phosphate 4-epimerase: YQ44_11100.
* Acetoacetate <=> (R)-3-Hydroxybutanoate. (R)-3-Hydroxybutanoate + NAD+ <=> Acetoacetate + NADH + H+ (R01361, EC 1.1.1.30). Catalysed by 3-hydroxybutyrate dehydrogenase: YQ44_17655.
* L-Serine <=> Pyruvate. L-Serine <=> Pyruvate + Ammonia (R00220, EC 4.3.1.17, 4.3.1.19). Catalysed by L-serine dehydratase: YQ44_13230; threonine dehydratase: YQ44_24495; L-serine/L-threonine ammonia-lyase: YQ44_08390.
* 3-Aminopropanal <=> beta-Alanine. 3-Aminopropanal + NAD+ + H2O <=> beta-Alanine + NADH + H+ (R00904, EC 1.2.1.3). Catalysed by aldehyde dehydrogenase (NAD+): YQ44_22090.
* 8-Amino-7-(carboxyamino)nonanoate <=> Dethiobiotin. 8-Amino-7-(carboxyamino)nonanoate + ATP <=> Dethiobiotin + ADP + Orthophosphate (R12934, EC 6.3.3.3). Catalysed by dethiobiotin synthetase: YQ44_27045.
* CDP-4-dehydro-6-deoxy-D-glucose <=> CDP-4-dehydro-3,6-dideoxy-D-glucose. CDP-4-dehydro-3,6-dideoxy-D-glucose + NAD+ + H2O <=> CDP-4-dehydro-6-deoxy-D-glucose + NADH + H+ (R03391, EC 1.17.1.1). Catalysed by CDP-4-dehydro-6-deoxyglucose reductase, E3: YQ44_20850.
* CDP-4-dehydro-6-deoxy-D-glucose <=> CDP-4-dehydro-3,6-dideoxy-D-glucose. CDP-4-dehydro-3,6-dideoxy-D-glucose + NADP+ + H2O <=> CDP-4-dehydro-6-deoxy-D-glucose + NADPH + H+ (R03392, EC 1.17.1.1). Catalysed by CDP-4-dehydro-6-deoxyglucose reductase, E3: YQ44_20850.
* L-Histidine <=> Hercynine. L-Histidine + 3 S-Adenosyl-L-methionine + H+ <=> Hercynine + 3 S-Adenosyl-L-homocysteine (R01169, EC 2.1.1.44). Catalysed by L-histidine Nalpha-methyltransferase: YQ44_15950.
* 1D-myo-Inositol 3-phosphate <=> myo-Inositol. 1D-myo-Inositol 3-phosphate + H2O <=> myo-Inositol + Orthophosphate (R01187, EC 3.1.3.25). Catalysed by myo-inositol-1(or 4)-monophosphatase: YQ44_18160.
* N4-Acetylaminobutanal <=> 4-Acetamidobutanoate. N4-Acetylaminobutanal + NAD+ + H2O <=> 4-Acetamidobutanoate + NADH + H+ (R05050, EC 1.2.1.3). Catalysed by aldehyde dehydrogenase (NAD+): YQ44_22090.
* L-Tyrosine <=> 3,4-Dihydroxy-L-phenylalanine. L-Tyrosine + Oxygen <=> 3,4-Dihydroxy-L-phenylalanine + H2O (R00731, EC 1.14.18.1). Catalysed by tyrosinase: YQ44_12220.
* (S)-Malate <=> Pyruvate + CO2. (S)-Malate + NADP+ <=> Pyruvate + CO2 + NADPH + H+ (R00216, EC 1.1.1.40). Catalysed by malate dehydrogenase (oxaloacetate-decarboxylating)(NADP+): YQ44_01570.
* 1-Acyl-sn-glycerol 3-phosphate <=> Phosphatidate. Phosphatidate + CoA <=> 1-Acyl-sn-glycerol 3-phosphate + Acyl-CoA (R02241, EC 2.3.1.51). Catalysed by 1-acyl-sn-glycerol-3-phosphate acyltransferase: YQ44_02650, YQ44_02715.
* 2,5-Dioxopentanoate <=> 2-Oxoglutarate. 2,5-Dioxopentanoate + NADP+ + H2O <=> 2-Oxoglutarate + NADPH + H+ (R00264, EC 1.2.1.26, 1.2.1.3). Catalysed by aldehyde dehydrogenase (NAD+): YQ44_22090; 2,5-dioxopentanoate dehydrogenase: YQ44_25865.
* (S)-1-Pyrroline-5-carboxylate <=> L-Proline. L-Proline + NAD+ <=> (S)-1-Pyrroline-5-carboxylate + NADH + H+ (R01248, EC 1.5.1.2). Catalysed by pyrroline-5-carboxylate reductase: YQ44_22905.
* N6-Hydroxy-L-lysine <=> N6-Acetyl-N6-hydroxy-L-lysine. Acetyl-CoA + N6-Hydroxy-L-lysine <=> CoA + N6-Acetyl-N6-hydroxy-L-lysine (R03168, EC 2.3.1.102). Catalysed by acetyl CoA:N6-hydroxylysine acetyl transferase: YQ44_09470.
* Prephenate <=> 3-(4-Hydroxyphenyl)pyruvate. Prephenate + NAD+ <=> 3-(4-Hydroxyphenyl)pyruvate + CO2 + NADH + H+ (R01728, EC 1.3.1.12). Catalysed by prephenate dehydrogenase: YQ44_20270.
* Prephenate <=> L-Arogenate. Oxaloacetate + L-Arogenate <=> L-Aspartate + Prephenate (R01731, EC 2.6.1.57). Catalysed by aromatic-amino-acid transaminase: YQ44_06720.
* L-Arogenate <=> L-Phenylalanine. L-Arogenate <=> L-Phenylalanine + H2O + CO2 (R00691, EC 4.2.1.51). Catalysed by chorismate mutase / prephenate dehydratase: YQ44_20280.
* UDP-glucuronate <=> UDP-D-xylose. UDP-glucuronate <=> UDP-D-xylose + CO2 (R01384, EC 4.1.1.35). Catalysed by UDP-glucuronate decarboxylase: YQ44_04790.
* N-Acetyl-D-glucosamine <=> N-Acetyl-D-glucosamine 6-phosphate. ATP + N-Acetyl-D-glucosamine <=> ADP + N-Acetyl-D-glucosamine 6-phosphate (R01201, EC 2.7.1.59). Catalysed by N-acetylglucosamine kinase: YQ44_13635.
* Nitrite <=> Ammonia. Ammonia + 3 NADP+ + 2 H2O <=> Nitrite + 3 NADPH + 3 H+ (R00789, EC 1.7.1.4). Catalysed by nitrite reductase [NAD(P)H] small subunit: YQ44_03160.
* D-Glucose 1-phosphate <=> D-Glucose 6-phosphate (R08639, EC 5.4.2.2). Catalysed by phosphoglucomutase: YQ44_03855; phosphomannomutase / phosphoglucomutase: YQ44_02695.
* Thiosulfate <=> Tetrathionate. 2 Thiosulfate + 2 Ferricytochrome c <=> Tetrathionate + 2 Ferrocytochrome c (R00029, EC 1.8.2.2). Catalysed by thiosulfate dehydrogenase: YQ44_12300.
* Hexadecanoic acid <=> Palmitoyl-CoA. ATP + Hexadecanoic acid + CoA <=> AMP + Palmitoyl-CoA + Diphosphate (R01280, EC 6.2.1.3). Catalysed by long-chain-fatty-acid---CoA ligase: YQ44_00265, YQ44_00270, YQ44_16095, YQ44_26175.
* Ubiquinone + NADH + H+ => Ubiquinol + NAD+. Ubiquinone + NADH + H+ + 4 H+ <=> Ubiquinol + NAD+ + 4 H+ (R11945, EC 7.1.1.2). Catalysed by NADH-quinone oxidoreductase subunit A: YQ44_07145, YQ44_26505; NADH-quinone oxidoreductase subunit B: YQ44_07150; NADH-quinone oxidoreductase subunit C: YQ44_07155; NADH-quinone oxidoreductase subunit D: YQ44_07160; NADH-quinone oxidoreductase subunit E: YQ44_07165; NADH-quinone oxidoreductase subunit F: YQ44_07170; NADH-quinone oxidoreductase subunit G: YQ44_07175; NADH-quinone oxidoreductase subunit H: YQ44_07180; NADH-quinone oxidoreductase subunit I: YQ44_07185; NADH-quinone oxidoreductase subunit J: YQ44_07190; NADH-quinone oxidoreductase subunit K: YQ44_07195; NADH-quinone oxidoreductase subunit L: YQ44_07200; NADH-quinone oxidoreductase subunit M: YQ44_07205; NADH-quinone oxidoreductase subunit N: YQ44_07210.
* D-Ribose 5-phosphate <=> 5-Phospho-alpha-D-ribose 1-diphosphate. ATP + D-Ribose 5-phosphate <=> AMP + 5-Phospho-alpha-D-ribose 1-diphosphate (R01049, EC 2.7.6.1). Catalysed by ribose-phosphate pyrophosphokinase: YQ44_24655.
* 2-Oxoadipate <=> Glutaryl-CoA. 2-Oxoadipate + CoA + NAD+ <=> Glutaryl-CoA + CO2 + NADH + H+ (R01933, EC 1.2.1.-). Catalysed by dihydrolipoyl dehydrogenase: YQ44_03985, YQ44_06450, YQ44_27540; 2-oxoglutarate dehydrogenase E2 component (dihydrolipoamide succinyltransferase): YQ44_06440.
* Malonyl-[acyl-carrier protein] + Hexadecanoyl-[acp] <=> 3-Oxostearoyl-[acp]. Hexadecanoyl-[acp] + Malonyl-[acyl-carrier protein] <=> 3-Oxostearoyl-[acp] + Acyl-carrier protein + CO2 (R07762, EC 2.3.1.179, 2.3.1.41). Catalysed by 3-oxoacyl-[acyl-carrier-protein] synthase I: YQ44_05950; 3-oxoacyl-[acyl-carrier-protein] synthase II: YQ44_05965, YQ44_07895.
* 3-Oxostearoyl-[acp] <=> (3R)-3-Hydroxyoctadecanoyl-[acyl-carrier protein]. 3-Oxostearoyl-[acp] + NADPH + H+ <=> (3R)-3-Hydroxyoctadecanoyl-[acyl-carrier protein] + NADP+ (R07763, EC 1.1.1.100). Catalysed by 3-oxoacyl-[acyl-carrier protein] reductase: fabG, YQ44_10845, YQ44_17475.
* (3R)-3-Hydroxyoctadecanoyl-[acyl-carrier protein] <=> (2E)-Octadecenoyl-[acp]. (3R)-3-Hydroxyoctadecanoyl-[acyl-carrier protein] <=> (2E)-Octadecenoyl-[acp] + H2O (R07764, EC 2.3.1.-, 4.2.1.-). Catalysed by 3-hydroxyacyl-[acyl-carrier-protein] dehydratase: fabZ.
* (2E)-Octadecenoyl-[acp] <=> Octadecanoyl-[acyl-carrier protein]. (2E)-Octadecenoyl-[acp] + NADH + H+ <=> Octadecanoyl-[acyl-carrier protein] + NAD+ (R07765, EC 1.3.1.9). Catalysed by enoyl-[acyl-carrier protein] reductase I: YQ44_02125, YQ44_07800.
* Retinol <=> Retinal. Retinol + NAD+ <=> Retinal + NADH + H+ (R02124, EC 1.1.1.1). Catalysed by S-(hydroxymethyl)glutathione dehydrogenase / alcohol dehydrogenase: YQ44_23070, YQ44_24010.
* CoA <=> Acyl-carrier protein. CoA + Apo-[acyl-carrier protein] <=> Adenosine 3',5'-bisphosphate + Acyl-carrier protein (R01625, EC 2.7.8.7, 2.7.8.-). Catalysed by holo-[acyl-carrier protein] synthase: YQ44_07955; 4'-phosphopantetheinyl transferase: YQ44_05975, YQ44_16625.
* Acetoacetyl-CoA <=> Acetoacetate. Succinyl-CoA + Acetoacetate <=> Succinate + Acetoacetyl-CoA (R00410, EC 2.8.3.5). Catalysed by 3-oxoacid CoA-transferase subunit A: YQ44_15000; 3-oxoacid CoA-transferase subunit B: YQ44_14995.
* Acetoacetyl-CoA <=> (S)-3-Hydroxybutanoyl-CoA. (S)-3-Hydroxybutanoyl-CoA + NADP+ <=> Acetoacetyl-CoA + NADPH + H+ (R01976, EC 1.1.1.157). Catalysed by 3-hydroxybutyryl-CoA dehydrogenase: YQ44_01915.
* (R)-3-Hydroxybutanoyl-CoA <=> Poly-beta-hydroxybutyrate. n (R)-3-Hydroxybutanoyl-CoA <=> Poly-beta-hydroxybutyrate + n CoA (R04254, EC 2.3.1.304). Catalysed by poly[(R)-3-hydroxyalkanoate] polymerase subunit PhaC: YQ44_09735, YQ44_13690.
* Poly-beta-hydroxybutyrate <=> (R)-3-((R)-3-Hydroxybutanoyloxy)butanoate. Poly-beta-hydroxybutyrate + H2O <=> Poly[(R)-3-hydroxybutanoate]x + (R)-3-((R)-3-Hydroxybutanoyloxy)butanoate (R05118, EC 3.1.1.75). Catalysed by poly(3-hydroxybutyrate) depolymerase: YQ44_21755.
* (R)-3-((R)-3-Hydroxybutanoyloxy)butanoate <=> (R)-3-Hydroxybutanoate. (R)-3-((R)-3-Hydroxybutanoyloxy)butanoate + H2O <=> 2 (R)-3-Hydroxybutanoate (R00048, EC 3.1.1.22). Catalysed by hydroxybutyrate-dimer hydrolase: YQ44_26520.
* 3-Oxopropanoate <=> beta-Alanine. L-Alanine + 3-Oxopropanoate <=> Pyruvate + beta-Alanine (R00907, EC 2.6.1.18). Catalysed by beta-alanine--pyruvate transaminase: YQ44_22040.
* Propanoyl-CoA <=> Propanoyl phosphate. Propanoyl-CoA + Orthophosphate <=> Propanoyl phosphate + CoA (R00921, EC 2.3.1.8). Catalysed by phosphate acetyltransferase: YQ44_02155, YQ44_17850.
* Propanoyl-CoA <=> 2-Methylacetoacetyl-CoA. Propanoyl-CoA + Acetyl-CoA <=> CoA + 2-Methylacetoacetyl-CoA (R00927, EC 2.3.1.16). Catalysed by acetyl-CoA acyltransferase: YQ44_24375.
* 2,5-Dichloro-4-oxohex-2-enedioate <=> 2,5-Dichloro-carboxymethylenebut-2-en-4-olide. 2,5-Dichloro-carboxymethylenebut-2-en-4-olide + H2O <=> 2,5-Dichloro-4-oxohex-2-enedioate (R06835, EC 3.1.1.45). Catalysed by carboxymethylenebutenolidase: YQ44_23025, YQ44_23990.
* L-Glutamate <=> L-Glutamine. L-Glutamine + H2O <=> L-Glutamate + Ammonia (R00256, EC 6.3.5.5). Catalysed by carbamoyl-phosphate synthase large subunit: carB; carbamoyl-phosphate synthase small subunit: YQ44_15910.
* L-Glutamate <=> D-Glutamate (R00260, EC 5.1.1.3). Catalysed by glutamate racemase: YQ44_21350.
* 2-Oxoglutarate <=> L-Glutamate. 2 L-Glutamate + NADP+ <=> L-Glutamine + 2-Oxoglutarate + NADPH + H+ (R00114, EC 1.4.1.13). Catalysed by glutamate synthase (NADPH) large chain: YQ44_27370; glutamate synthase (NADPH) small chain: gltD.
* L-Glutamate <=> (S)-1-Pyrroline-5-carboxylate. (S)-1-Pyrroline-5-carboxylate + NAD+ + 2 H2O <=> L-Glutamate + NADH + H+ (R00707, EC 1.2.1.88). Catalysed by RHH-type transcriptional regulator, proline utilization regulon repressor / proline dehydrogenase / delta 1-pyrroline-5-carboxylate dehydrogenase: putA.
* 2-Oxoglutarate <=> L-Glutamate. L-Glutamate + NAD+ + H2O <=> 2-Oxoglutarate + Ammonia + NADH + H+ (R00243, EC 1.4.1.2, 1.4.1.3). Catalysed by glutamate dehydrogenase (NAD(P)+): YQ44_01020; glutamate dehydrogenase: YQ44_00445.
* Glyoxylate <=> Glycolate. Glycolate + NADP+ <=> Glyoxylate + NADPH + H+ (R00465, EC 1.1.1.79). Catalysed by glyoxylate/hydroxypyruvate reductase: YQ44_27030.
* L-erythro-4-Hydroxyglutamate <=> L-1-Pyrroline-3-hydroxy-5-carboxylate. L-1-Pyrroline-3-hydroxy-5-carboxylate + NAD+ + 2 H2O <=> L-erythro-4-Hydroxyglutamate + NADH + H+ (R04444, EC 1.2.1.88). Catalysed by RHH-type transcriptional regulator, proline utilization regulon repressor / proline dehydrogenase / delta 1-pyrroline-5-carboxylate dehydrogenase: putA.
* L-erythro-4-Hydroxyglutamate <=> L-1-Pyrroline-3-hydroxy-5-carboxylate. L-1-Pyrroline-3-hydroxy-5-carboxylate + NADP+ + 2 H2O <=> L-erythro-4-Hydroxyglutamate + NADPH + H+ (R04445, EC 1.2.1.88). Catalysed by RHH-type transcriptional regulator, proline utilization regulon repressor / proline dehydrogenase / delta 1-pyrroline-5-carboxylate dehydrogenase: putA.
* L-erythro-4-Hydroxyglutamate <=> L-4-Hydroxyglutamate semialdehyde. L-erythro-4-Hydroxyglutamate + NADH + H+ <=> L-4-Hydroxyglutamate semialdehyde + NAD+ + H2O (R05051, EC 1.2.1.88). Catalysed by RHH-type transcriptional regulator, proline utilization regulon repressor / proline dehydrogenase / delta 1-pyrroline-5-carboxylate dehydrogenase: putA.
* Glyoxylate <=> Glycolate. Glycolate + Acceptor <=> Glyoxylate + Reduced acceptor (R00476, EC 1.1.99.14). Catalysed by glycolate dehydrogenase FAD-linked subunit: YQ44_22945; glycolate dehydrogenase FAD-binding subunit: glcE; glycolate dehydrogenase iron-sulfur subunit: glcF.
* Hydroxypyruvate <=> 2-Hydroxy-3-oxopropanoate (R01394, EC 5.3.1.22). Catalysed by hydroxypyruvate isomerase: YQ44_18210.
* Glycine <=> L-2-Amino-3-oxobutanoic acid. Acetyl-CoA + Glycine <=> CoA + L-2-Amino-3-oxobutanoic acid (R00371, EC 2.3.1.29). Catalysed by glycine C-acetyltransferase: YQ44_13240.
* L-Aspartate <=> D-Aspartate (R00491, EC 5.1.1.13). Catalysed by aspartate racemase: YQ44_10710, YQ44_13365.
* Pyruvate <=> (S)-Lactate. (S)-Lactate + 2 Ferricytochrome c <=> Pyruvate + 2 Ferrocytochrome c + 2 H+ (R00196, EC 1.1.2.3). Catalysed by L-lactate dehydrogenase (cytochrome): lldD (YQ44_08635).
* Acetate <=> Acetyl adenylate. ATP + Acetate <=> Diphosphate + Acetyl adenylate (R00316, EC 6.2.1.1). Catalysed by acetyl-CoA synthetase: YQ44_21335.
* Acetyl adenylate <=> Acetyl-CoA. Acetyl adenylate + CoA <=> AMP + Acetyl-CoA (R00236, EC 6.2.1.1). Catalysed by acetyl-CoA synthetase: YQ44_21335.
* Acetaldehyde <=> Acetate. Acetaldehyde + NAD+ + H2O <=> Acetate + NADH + H+ (R00710, EC 1.2.1.3). Catalysed by aldehyde dehydrogenase (NAD+): YQ44_22090.
* Acetaldehyde <=> Acetate. Acetaldehyde + NADP+ + H2O <=> Acetate + NADPH + H+ (R00711, EC 1.2.1.-). Catalysed by aldehyde dehydrogenase: YQ44_22265.
* Pyruvate <=> (R)-Lactate. (R)-Lactate + 2 Ferricytochrome c <=> Pyruvate + 2 Ferrocytochrome c + 2 H+ (R00197, EC 1.1.2.4). Catalysed by D-lactate dehydrogenase (cytochrome): YQ44_05190.
* Pyruvate <=> Acetyl-CoA. Pyruvate + CoA + NAD+ <=> Acetyl-CoA + CO2 + NADH + H+ (R00209, EC 1.2.1.104). Catalysed by pyruvate dehydrogenase E1 component: aceE (YQ44_03975), aceE (YQ44_09390); dihydrolipoyl dehydrogenase: YQ44_03985, YQ44_06450, YQ44_27540; pyruvate dehydrogenase E2 component (dihydrolipoyllysine-residue acetyltransferase): YQ44_03980.

The pathway described above: Metabolic pathways - Janthinobacterium sp. 1_2014MBL_MicDiv
KEGG pathway jaz01100
